Pentose and glucuronate interconversions in Paucilactobacillus vaccinostercus DSM 20634
Subsystem of Lactobacillus vaccinostercus DSM 20634 (Tjmoutinho/Lactobacillus), a genome-scale metabolic model of Paucilactobacillus vaccinostercus DSM 20634. It holds 15 reactions and 22 genes.
The model file names no subsystems; reactions are grouped by the subsystem or pathway that their identifiers have in BiGG, VMH, KEGG or MetaCyc, so a group may be only a fragment of its pathway.

reaction | equation | compartment | EC | gene rule | PMID
ATP:D-ribulose 5-phosphotransferase | ATP + D-Ribulose <-> ADP + H+ + D-Ribulose5-phosphate | cytosol | 2.7.1.16, 2.7.1.47 | 1423813_._3_._peg_._1017 or 1423813_._3_._peg_._794 | -
D-xylose aldose-ketose-isomerase | Xylose <-> D-Lyxulose | cytosol | 5.3.1.5 | (1423813_._3_._peg_._1317 or 1423813_._3_._peg_._1651) or 1423813_._3_._peg_._629 | -
ATP:D-xylulose 5-phosphotransferase | ATP + D-Lyxulose <-> ADP + H+ + D-Xylulose5-phosphate | cytosol | 2.7.1.17 | 1423813_._3_._peg_._1424 or 1423813_._3_._peg_._1650 | -
L-ribulose-5-phosphate 4-epimerase | L-ribulose-5-phosphate <-> D-Xylulose5-phosphate | cytosol | 5.1.3.4 | 1423813_._3_._peg_._2533 | -
UTP:alpha-D-glucose-1-phosphate uridylyltransferase | UTP + Glucose-1-phosphate <-> PPi + UDP-glucose | cytosol | 2.7.7.9 | 1423813_._3_._peg_._569 or 1423813_._3_._peg_._991 | -
D-Galacturonate aldose-ketose-isomerase | D-Galacturonate <-> D-Tagaturonate | cytosol | 5.3.1.12 | 1423813_._3_._peg_._1064 or 1423813_._3_._peg_._440 | -
D-Mannonate:NAD+ 5-oxidoreductase | NAD + D-Mannonate <-> NADH + H+ + D-Fructuronate | cytosol | 1.1.1.57 | 1423813_._3_._peg_._1054 | -
D-glucuronate aldose-ketose-isomerase | Glucuronate <-> D-Fructuronate | cytosol | 5.3.1.12 | 1423813_._3_._peg_._1064 or 1423813_._3_._peg_._440 | -
L-Arabitol:NADP+ 1-oxidoreductase | NADP + L-Lyxitol <-> NADPH + H+ + L-Arabinose | cytosol | 1.1.1.21 | 1423813_._3_._peg_._1801 or 1423813_._3_._peg_._802 or 1423813_._3_._peg_._960 | -
L-Arabinose aldose-ketose-isomerase | L-Arabinose <-> L-Ribulose | cytosol | 5.3.1.4 | 1423813_._3_._peg_._1798 | -
ATP:L-ribulose 5-phosphotransferase | ATP + L-Ribulose <-> ADP + H+ + L-ribulose-5-phosphate | cytosol | 2.7.1.16 | 1423813_._3_._peg_._1017 | -
L-ribulose-5-phosphate 3-epimerase | L-ribulose-5-phosphate <-> L-Xylulose 5-phosphate | cytosol | 5.-.-.-, 5.1.3.1, 5.1.3.22 | 1423813_._3_._peg_._1297 or 1423813_._3_._peg_._1662 | -
D-mannonate hydro-lyase | D-Mannonate -> H2O + 2-keto-3-deoxygluconate | cytosol | 4.2.1.8 | 1423813_._3_._peg_._1069 | -
2-Dehydro-3-deoxy-D-gluconate:NAD+ 5-oxidoreductase | NAD + 2-keto-3-deoxygluconate <-> NADH + H+ + 2,5-Diketo-3-deoxy-D-gluconate | cytosol | 1.1.1.125, 1.1.1.127 | 1423813_._3_._peg_._30 or 1423813_._3_._peg_._30 | -
L-xylulose 1-phosphate glycolaldehyde-lyase (glycerone-phosphate-forming) | L-Xylulose 1-phosphate <-> Glycerone-phosphate + Glycolaldehyde | cytosol | 4.1.2.19 | 1423813_._3_._peg_._1771 | -

Genes: 1423813_._3_._peg_._1424, 1423813_._3_._peg_._1650, 1423813_._3_._peg_._2533, 1423813_._3_._peg_._1017, 1423813_._3_._peg_._794, 1423813_._3_._peg_._1798, 1423813_._3_._peg_._1317, 1423813_._3_._peg_._1651, 1423813_._3_._peg_._629, 1423813_._3_._peg_._569, 1423813_._3_._peg_._991, 1423813_._3_._peg_._30, 1423813_._3_._peg_._1064, 1423813_._3_._peg_._440, 1423813_._3_._peg_._1297, 1423813_._3_._peg_._1662, 1423813_._3_._peg_._1054, 1423813_._3_._peg_._1801, 1423813_._3_._peg_._802, 1423813_._3_._peg_._960, 1423813_._3_._peg_._1069, 1423813_._3_._peg_._1771